One subsystem of AGORA2 Streptococcus pneumoniae PCS70012, a genome-scale metabolic model of Streptococcus pneumoniae PCS70012, version 2.01: 11 reactions and 14 genes.

- D-Erythrose 4-phosphate + H2O + Phosphoenolpyruvate => 2-Dehydro-3-deoxy-D-arabino-heptonate 7-phosphate + phosphate in the cytosol. 3-deoxy-D-arabino-heptulosonate 7-phosphate synthetase (EC 4.1.2.15), encoded by unknown gene and (PCS70012_RS04250 or PCS70012_RS04245) and unknown gene. MetaNetX MNXR1486.
- 2-Dehydro-3-deoxy-D-arabino-heptonate 7-phosphate => 3-Dehydroquinate + phosphate in the cytosol. 3-dehydroquinate synthase (EC 4.2.3.4), encoded by PCS70012_RS05785. MetaNetX MNXR1594.
- 3-Dehydroquinate => 3-Dehydroshikimate + H2O in the cytosol. 3-dehydroquinate dehydratase, irreversible (EC 4.2.1.10), encoded by PCS70012_RS05775. MetaNetX MNXR55233.
- 3-Dehydroshikimate + H+ + NADPH <=> NADP+ + Shikimate in the cytosol. shikimate dehydrogenase (EC 1.1.1.25), encoded by PCS70012_RS05780. MetaNetX MNXR55917.
- ATP + Shikimate => ADP + H+ + Shikimate 5-phosphate in the cytosol. shikimate kinase (EC 2.7.1.71), encoded by 1159085.3.523_1.peg. MetaNetX MNXR4842.
- Phosphoenolpyruvate + Shikimate 5-phosphate <=> 5-O-(1-Carboxyvinyl)-3-phosphoshikimate + phosphate in the cytosol. 3-phosphoshikimate 1-carboxyvinyltransferase (EC 2.5.1.19), encoded by 1159085.3.522.peg. MetaNetX MNXR4464.
- 5-O-(1-Carboxyvinyl)-3-phosphoshikimate => chorismate + phosphate in the cytosol. chorismate synthase (EC 4.2.3.5), encoded by 1159085.3.519_9.peg. MetaNetX MNXR1160.
- chorismate => Prephenate in the cytosol. chorismate mutase (EC 5.4.99.5), encoded by 1159085.3.577_10.peg. MetaNetX MNXR1159.
- L-Arogenate + Oxaloacetate <=> L-aspartate + Prephenate in the cytosol. L-arogenate:2-oxoglutarate aminotransferase (EC 2.6.1.57), encoded by 1159085.3.1770_18.peg or 1159085.3.1931_21.peg or 1159085.3.353_21.peg or 1159085.3.375_21.peg. MetaNetX MNXR8691.
- H+ + Prephenate => CO2 + H2O + keto-phenylpyruvate in the cytosol. prephenate dehydratase (EC 4.2.1.51), encoded by 1159085.3.524_13.peg. MetaNetX MNXR4404.
- 2-Oxoglutarate + L-phenylalanine <=> L-glutamate + keto-phenylpyruvate in the cytosol. Phenylalanine Transaminase (EC 2.6.1.1, 2.6.1.42, 2.6.1.5, 2.6.1.57, 2.6.1.58, 2.6.1.9), encoded by 1159085.3.1770_18.peg or 1159085.3.1931_21.peg or 1159085.3.353_21.peg or 1159085.3.375_21.peg. Rhea 25155; KEGG R00694; MetaNetX MNXR102631.

Subsystem: Phenylalanine metabolism